A KEGG organism pathway
Organism: Carica papaya (papaya) (Eukaryotes > Plants > Eudicots > Papaya family) (part 2 of 5)
Derived from the reference map by orthology, which does not show that the pathway is active here.

Reaction sequence 14:
7) 6-Deoxocastasterone <=> 6alpha-Hydroxycastasterone. 6-Deoxocastasterone + Oxygen + [Reduced NADPH---hemoprotein reductase] <=> 6alpha-Hydroxycastasterone + H2O + [Oxidized NADPH---hemoprotein reductase] (R07450, EC 1.14.14.179). Catalysed by brassinosteroid 6-oxygenase: BR6OX2 (110820131), 110823995.
8) 6alpha-Hydroxycastasterone <=> Castasterone. 6alpha-Hydroxycastasterone + Oxygen + [Reduced NADPH---hemoprotein reductase] <=> Castasterone + 2 H2O + [Oxidized NADPH---hemoprotein reductase] (R07451, EC 1.14.14.179). Catalysed by brassinosteroid 6-oxygenase: BR6OX2, 110823995.

Reaction sequence 15:
1) Acetyl-CoA <=> Acetoacetyl-CoA. 2 Acetyl-CoA <=> CoA + Acetoacetyl-CoA (R00238, EC 2.3.1.16, 2.3.1.9). Catalysed by acetyl-CoA C-acetyltransferase: 110806540, AACT1 (110817825); acetyl-CoA acyltransferase 1: PKT4 (110813975), KAT5 (110821723).
2) Acetoacetyl-CoA + Acetyl-CoA <=> (S)-3-Hydroxy-3-methylglutaryl-CoA. (S)-3-Hydroxy-3-methylglutaryl-CoA + CoA <=> Acetyl-CoA + H2O + Acetoacetyl-CoA (R01978, EC 2.3.3.10). Catalysed by hydroxymethylglutaryl-CoA synthase: HMGS (110817522).
3) (S)-3-Hydroxy-3-methylglutaryl-CoA <=> (R)-Mevalonate. (R)-Mevalonate + CoA + 2 NADP+ <=> (S)-3-Hydroxy-3-methylglutaryl-CoA + 2 NADPH + 2 H+ (R02082, EC 1.1.1.34). Catalysed by hydroxymethylglutaryl-CoA reductase (NADPH): HMG1 (110818015), 110822502, HMG2 (110826423).
4) (R)-Mevalonate <=> (R)-5-Phosphomevalonate. ATP + (R)-Mevalonate <=> ADP + (R)-5-Phosphomevalonate (R02245, EC 2.7.1.36). Catalysed by mevalonate kinase: MK (110815483).
5) (R)-5-Phosphomevalonate <=> (R)-5-Diphosphomevalonate. ATP + (R)-5-Phosphomevalonate <=> ADP + (R)-5-Diphosphomevalonate (R03245, EC 2.7.4.2). Catalysed by phosphomevalonate kinase: 110819992.
6) (R)-5-Diphosphomevalonate <=> Isopentenyl diphosphate. ATP + (R)-5-Diphosphomevalonate <=> ADP + Orthophosphate + Isopentenyl diphosphate + CO2 (R01121, EC 4.1.1.33). Catalysed by diphosphomevalonate decarboxylase: 110807119.
7) Isopentenyl diphosphate <=> Dimethylallyl diphosphate (R01123, EC 5.3.3.2). Catalysed by isopentenyl-diphosphate Delta-isomerase: 110813290.

Reaction sequence 16:
1) Acetyl-CoA + Oxaloacetate <=> Citrate. Citrate + CoA <=> Acetyl-CoA + H2O + Oxaloacetate (R00351, EC 2.3.3.1). Catalysed by citrate synthase: ATCS (110806978), 110815011.
2) Citrate <=> cis-Aconitate. Citrate <=> cis-Aconitate + H2O (R01325, EC 4.2.1.3). Catalysed by aconitate hydratase: 110811504, 110820756, ACO1 (110822198).
3) cis-Aconitate <=> Isocitrate. Isocitrate <=> cis-Aconitate + H2O (R01900, EC 4.2.1.3). Catalysed by aconitate hydratase: 110811504, 110820756, ACO1.
4) Isocitrate <=> Glyoxylate. Isocitrate <=> Succinate + Glyoxylate (R00479, EC 4.1.3.1). Catalysed by isocitrate/methylisocitrate lyase: ICL (110821578).
5) Acetyl-CoA + Glyoxylate <=> (S)-Malate. (S)-Malate + CoA <=> Acetyl-CoA + H2O + Glyoxylate (R00472, EC 2.3.3.9). Catalysed by malate synthase: MLS (110823057).
6) (S)-Malate <=> Oxaloacetate. (S)-Malate + NAD+ <=> Oxaloacetate + NADH + H+ (R00342, EC 1.1.1.37). Catalysed by malate dehydrogenase: C-NAD-MDH1 (110815859); malate dehydrogenase: 110808921, PMDH1 (110809086), PMDH2 (110818995), MDH (110823592).

Reaction sequence 17:
1) L-Aspartate <=> 4-Phospho-L-aspartate. Reaction R00480 (110818736), as in step 1 of reaction sequence 9.
2) 4-Phospho-L-aspartate <=> L-Aspartate 4-semialdehyde. Reaction R02291 (110823631), as in step 2 of reaction sequence 9.
3) L-Aspartate 4-semialdehyde <=> L-Homoserine. L-Homoserine + NAD+ <=> L-Aspartate 4-semialdehyde + NADH + H+ (R01773, EC 1.1.1.3). Catalysed by bifunctional aspartokinase / homoserine dehydrogenase 1: 110818736. Alternatively: L-Homoserine + NADP+ <=> L-Aspartate 4-semialdehyde + NADPH + H+ (R01775, EC 1.1.1.3). Catalysed by bifunctional aspartokinase / homoserine dehydrogenase 1: 110818736.
4) L-Homoserine <=> O-Phospho-L-homoserine. ATP + L-Homoserine <=> ADP + O-Phospho-L-homoserine (R01771, EC 2.7.1.39). Catalysed by homoserine kinase: HSK (110813906).
5) O-Phospho-L-homoserine <=> L-Threonine. O-Phospho-L-homoserine + H2O <=> L-Threonine + Orthophosphate (R01466, EC 4.2.3.1). Catalysed by threonine synthase: MTO2 (110817660), 110818444.

Reaction sequence 18:
1) L-Phenylalanine <=> trans-Cinnamate. Reaction R00697 (PAL3, PAL1, 110824216), as in step 1 of reaction sequence 1.
2) trans-Cinnamate <=> 4-Coumarate. Reaction R02253 (110809815, C4H), as in step 2 of reaction sequence 1.
3) 4-Coumarate <=> p-Coumaroyl-CoA. Reaction R01616 (110807222, 110810751, 110811113, 110813387, 110813404, ACOS5, 110816062, 110820565, 110826413), as in step 4 of reaction sequence 1.
4) p-Coumaroyl-CoA <=> Naringenin chalcone. p-Coumaroyl-CoA + 3 Malonyl-CoA <=> Naringenin chalcone + 4 CoA + 3 CO2 (R01613, EC 2.3.1.74). Catalysed by chalcone synthase: TT4 (110813035), 110814000.
5) Naringenin chalcone <=> Naringenin. Naringenin <=> Naringenin chalcone (R02446, EC 5.5.1.6). Catalysed by chalcone isomerase: TT5 (110809010), CHIL (110819303).

Reaction sequence 19:
1) 9'-cis-Neoxanthin <=> Xanthoxin. 9'-cis-Neoxanthin + Oxygen <=> Xanthoxin + C25-Allenic-apo-aldehyde (R06952, EC 1.13.11.51). Catalysed by 9-cis-epoxycarotenoid dioxygenase: NCED4 (110811425), NCED3 (110812553), NCED5 (110826324).
2) New starting compound: 9-cis-Violaxanthin <=> Xanthoxin. 9-cis-Violaxanthin + Oxygen <=> Xanthoxin + C25-Epoxy-apo-aldehyde (R06953, EC 1.13.11.51). Catalysed by 9-cis-epoxycarotenoid dioxygenase: NCED4, NCED3, NCED5.
3) Xanthoxin <=> Abscisic aldehyde. Xanthoxin + NAD+ <=> Abscisic aldehyde + NADH + H+ (R06954, EC 1.1.1.288). Catalysed by xanthoxin dehydrogenase: ABA2 (110815871).
4) Abscisic aldehyde <=> Abscisate. Abscisic aldehyde + H2O + Oxygen <=> Abscisate + Hydrogen peroxide (R06957, EC 1.2.3.14). Catalysed by abscisic-aldehyde oxidase: 110810644, 110810680, 110810729.

Reaction sequence 20:
1) 3-Methyl-2-oxobutanoic acid + Acetyl-CoA <=> alpha-Isopropylmalate. alpha-Isopropylmalate + CoA <=> Acetyl-CoA + 3-Methyl-2-oxobutanoic acid + H2O (R01213, EC 2.3.3.13). Catalysed by 2-isopropylmalate synthase: 110812943.
2) alpha-Isopropylmalate <=> (2R,3S)-3-Isopropylmalate. alpha-Isopropylmalate <=> 2-Isopropylmaleate + H2O (R03968, EC 4.2.1.33). Catalysed by 3-isopropylmalate/(R)-2-methylmalate dehydratase large subunit: IIL1 (110813927); 3-isopropylmalate/(R)-2-methylmalate dehydratase small subunit: 110817560. Then: (2R,3S)-3-Isopropylmalate <=> 2-Isopropylmaleate + H2O (R04001, EC 4.2.1.33). Catalysed by 3-isopropylmalate/(R)-2-methylmalate dehydratase large subunit: IIL1; 3-isopropylmalate/(R)-2-methylmalate dehydratase small subunit: 110817560.
3) (2R,3S)-3-Isopropylmalate => 4-Methyl-2-oxopentanoate. (2R,3S)-3-Isopropylmalate + NAD+ <=> (2S)-2-Isopropyl-3-oxosuccinate + NADH + H+ (R04426, EC 1.1.1.85). Catalysed by 3-isopropylmalate dehydrogenase: 110814739. Then: 4-Methyl-2-oxopentanoate + CO2 <=> (2S)-2-Isopropyl-3-oxosuccinate (R01652). Non-enzymatic.

Reaction sequence 21:
1) L-Tryptophan <=> Tryptamine. L-Tryptophan <=> Tryptamine + CO2 (R00685, EC 4.1.1.105, 4.1.1.28). Catalysed by aromatic-L-amino-acid/L-tryptophan decarboxylase: AAS (110811546), 110814945, 110816885, 110825659.
2) Tryptamine <=> Serotonin. Tryptamine + [Reduced NADPH---hemoprotein reductase] + Oxygen <=> Serotonin + [Oxidized NADPH---hemoprotein reductase] + H2O (R12659, EC 1.14.14.186). Catalysed by tryptamine 5-hydroxylase: 110825503.
3) Serotonin <=> N-Acetylserotonin. Acetyl-CoA + Serotonin <=> CoA + N-Acetylserotonin (R02911, EC 2.3.1.87). Catalysed by aralkylamine N-acetyltransferase: NSI (110812909), 110814677.
4) N-Acetylserotonin <=> Melatonin. S-Adenosyl-L-methionine + N-Acetylserotonin <=> S-Adenosyl-L-homocysteine + Melatonin (R03130, EC 2.1.1.4). Catalysed by caffeic acid 3-O-methyltransferase / acetylserotonin O-methyltransferase / flavone 3'-O-methyltransferase: OMT1; acetylserotonin O-methyltransferase, plant: 110818036, 110819013.

Reaction sequence 22:
1) Lycopene <=> delta-Carotene (R06963, EC 5.5.1.18). Catalysed by lycopene epsilon-cyclase: LUT2 (110817683).
2) delta-Carotene <=> alpha-Carotene (R06962, EC 5.5.1.19). Catalysed by lycopene beta-cyclase: LYC (110822614).
3) alpha-Carotene <=> Zeinoxanthin. alpha-Carotene + 2 Reduced ferredoxin + H+ + Oxygen <=> Zeinoxanthin + 2 Oxidized ferredoxin + H2O (R07530, EC 1.14.15.24, 1.14.-.-). Catalysed by beta-carotene 3-hydroxylase: 110810314; beta-ring hydroxylase: CYP97A3 (110809378).
4) Zeinoxanthin <=> Lutein. Zeinoxanthin + [Reduced NADPH---hemoprotein reductase] + Oxygen <=> Lutein + [Oxidized NADPH---hemoprotein reductase] + H2O (R07531, EC 1.14.14.158). Catalysed by carotenoid epsilon hydroxylase: LUT1 (110822860).

Reaction sequence 23:
1) Violaxanthin <=> Antheraxanthin. Violaxanthin + Ascorbate <=> Antheraxanthin + Dehydroascorbate + H2O (R07178, EC 1.23.5.1). Catalysed by violaxanthin de-epoxidase: NPQ1 (110814926).
2) Antheraxanthin <=> Zeaxanthin. Antheraxanthin + Ascorbate <=> Zeaxanthin + Dehydroascorbate + H2O (R07179, EC 1.23.5.1). Catalysed by violaxanthin de-epoxidase: NPQ1.
3) Zeaxanthin <=> Antheraxanthin. Zeaxanthin + 2 Reduced ferredoxin + 2 H+ + Oxygen <=> Antheraxanthin + 2 Oxidized ferredoxin + H2O (R06946, EC 1.14.15.21). Catalysed by zeaxanthin epoxidase: ABA1 (110814468).
4) Antheraxanthin <=> Violaxanthin. Antheraxanthin + 2 Reduced ferredoxin + 2 H+ + Oxygen <=> Violaxanthin + 2 Oxidized ferredoxin + H2O (R06947, EC 1.14.15.21). Catalysed by zeaxanthin epoxidase: ABA1.

Reaction sequence 24:
1) Lycopene <=> gamma-Carotene (R05341, EC 5.5.1.19). Catalysed by lycopene beta-cyclase: LYC.
2) gamma-Carotene <=> beta-Carotene (R03824, EC 5.5.1.19). Catalysed by lycopene beta-cyclase: LYC.
3) beta-Carotene <=> beta-Cryptoxanthin. beta-Carotene + 2 Reduced ferredoxin + H+ + Oxygen <=> beta-Cryptoxanthin + 2 Oxidized ferredoxin + H2O (R07558, EC 1.14.15.24, 1.14.-.-). Catalysed by beta-carotene 3-hydroxylase: 110810314; beta-ring hydroxylase: CYP97A3.
4) beta-Cryptoxanthin <=> Zeaxanthin. beta-Cryptoxanthin + 2 Reduced ferredoxin + H+ + Oxygen <=> Zeaxanthin + 2 Oxidized ferredoxin + H2O (R07559, EC 1.14.15.24, 1.14.-.-). Catalysed by beta-carotene 3-hydroxylase: 110810314; beta-ring hydroxylase: CYP97A3.

Reaction sequence 25:
1) L-Methionine <=> S-Adenosyl-L-methionine. Orthophosphate + Diphosphate + S-Adenosyl-L-methionine <=> ATP + L-Methionine + H2O (R00177, EC 2.5.1.6). Catalysed by S-adenosylmethionine synthetase: MTO3 (110808295), MAT3 (110810745), SAM-2 (110813193), 110815517.
2) S-Adenosyl-L-methionine <=> 1-Aminocyclopropane-1-carboxylate. S-Adenosyl-L-methionine <=> 1-Aminocyclopropane-1-carboxylate + 5'-Methylthioadenosine (R00179, EC 4.4.1.14). Catalysed by 1-aminocyclopropane-1-carboxylate synthase: 110809089, ACS11 (110810587), ACS7 (110815304); 1-aminocyclopropane-1-carboxylate synthase 1/2/6: 110811354, ACS6 (110819154).
3) 1-Aminocyclopropane-1-carboxylate <=> Ethylene. 1-Aminocyclopropane-1-carboxylate + Ascorbate + Oxygen <=> Ethylene + Cyanide ion + Dehydroascorbate + CO2 + 2 H2O (R07214, EC 1.14.17.4). Catalysed by aminocyclopropanecarboxylate oxidase: 110808078, 110808805, 110813532.

Reaction sequence 26:
1) Dimethylallyl diphosphate + Isopentenyl diphosphate <=> Geranyl diphosphate. Dimethylallyl diphosphate + Isopentenyl diphosphate <=> Diphosphate + Geranyl diphosphate (R01658, EC 2.5.1.1). Catalysed by farnesyl diphosphate synthase: FPS1 (110817926); geranylgeranyl diphosphate synthase, type II: GGPS1 (110807892), 110809730, GGR (110819081), 110820609; geranyl diphosphate synthase: GPS1 (110819699).
2) Geranyl diphosphate + Isopentenyl diphosphate <=> trans,trans-Farnesyl diphosphate. Geranyl diphosphate + Isopentenyl diphosphate <=> Diphosphate + trans,trans-Farnesyl diphosphate (R02003, EC 2.5.1.10). Catalysed by farnesyl diphosphate synthase: FPS1; geranylgeranyl diphosphate synthase, type II: GGPS1, 110809730, GGR, 110820609.
3) trans,trans-Farnesyl diphosphate + Isopentenyl diphosphate <=> Geranylgeranyl diphosphate. trans,trans-Farnesyl diphosphate + Isopentenyl diphosphate <=> Diphosphate + Geranylgeranyl diphosphate (R02061, EC 2.5.1.29). Catalysed by geranylgeranyl diphosphate synthase, type II: GGPS1, 110809730, GGR, 110820609.

Reaction sequence 27:
1) Chorismate <=> Prephenate (R01715, EC 5.4.99.5). Catalysed by chorismate mutase: CM2 (110809242), CM3 (110811710).
2) Prephenate <=> L-Arogenate. Oxaloacetate + L-Arogenate <=> L-Aspartate + Prephenate (R01731, EC 2.6.1.78). Catalysed by bifunctional aspartate aminotransferase and glutamate/aspartate-prephenate aminotransferase: AAT (110819109).
3) L-Arogenate <=> L-Tyrosine. L-Arogenate + NADP+ <=> L-Tyrosine + CO2 + NADPH + H+ (R00733, EC 1.3.1.78). Catalysed by arogenate dehydrogenase (NADP+), plant: 110821063, 110821065, 110826128.

Reaction sequence 28:
1) Naringenin <=> Dihydrokaempferol. Naringenin + 2-Oxoglutarate + Oxygen <=> Dihydrokaempferol + Succinate + CO2 (R02444, EC 1.14.11.9). Catalysed by naringenin 3-dioxygenase: F3H (110822393).
2) Dihydrokaempferol <=> cis-3,4-Leucopelargonidin. cis-3,4-Leucopelargonidin + NADP+ <=> Dihydrokaempferol + NADPH + H+ (R03123, EC 1.1.1.219). Catalysed by bifunctional dihydroflavonol 4-reductase/flavanone 4-reductase: 110820638.
3) cis-3,4-Leucopelargonidin <=> Pelargonidin. cis-3,4-Leucopelargonidin + 2-Oxoglutarate + Oxygen <=> Pelargonidin + Succinate + CO2 + 2 H2O (R04276, EC 1.14.20.4). Catalysed by anthocyanidin synthase: LDOX (110817557).

Reaction sequence 29:
1) L-Serine <=> O-Acetyl-L-serine. L-Serine + Acetyl-CoA <=> O-Acetyl-L-serine + CoA (R00586, EC 2.3.1.30). Catalysed by serine O-acetyltransferase: 110814467, 110817896, 110820847, SERAT1;1 (110822005).
2) O-Acetyl-L-serine + Hydrogen sulfide <=> L-Cysteine. O-Acetyl-L-serine + Hydrogen sulfide <=> L-Cysteine + Acetate (R00897, EC 2.5.1.47). Catalysed by cysteine synthase: 110809627, 110809634, 110809657, 110820861, 110821207; L-3-cyanoalanine synthase/ cysteine synthase: CYSC1 (110820910).

Reaction sequence 30:
1) p-Coumaroyl-CoA <=> Isoliquiritigenin. p-Coumaroyl-CoA + 3 Malonyl-CoA + NADPH + H+ <=> Isoliquiritigenin + 4 CoA + 3 CO2 + NADP+ + H2O (R06568, EC 2.3.1.170). Catalysed by chalcone synthase: TT4, 110814000; chalcone reductase: 110817176.
2) Isoliquiritigenin <=> Liquiritigenin (R06556, EC 5.5.1.6). Catalysed by chalcone isomerase: TT5, CHIL.

Reaction sequence 31:
1) Homogentisate + all-trans-Nonaprenyl diphosphate <=> 2-Methyl-6-solanyl-1,4-benzoquinol. Homogentisate + all-trans-Nonaprenyl diphosphate <=> 2-Methyl-6-solanyl-1,4-benzoquinol + Diphosphate + CO2 (R08782, EC 2.5.1.117). Catalysed by homogentisate solanesyltransferase: 110811676.
2) 2-Methyl-6-solanyl-1,4-benzoquinol <=> Plastoquinol-9. S-Adenosyl-L-methionine + 2-Methyl-6-solanyl-1,4-benzoquinol <=> S-Adenosyl-L-homocysteine + Plastoquinol-9 (R10709, EC 2.1.1.295). Catalysed by MPBQ/MSBQ methyltransferase: APG1.

Reaction sequence 32 (genes listed for only part of it):
1) (9Z,12Z,15Z)-Octadecatrienoic acid <=> 13(S)-HPOT. (9Z,12Z,15Z)-Octadecatrienoic acid + Oxygen <=> 13(S)-HPOT (R07869, EC 1.13.11.12). Catalysed by lipoxygenase: LOX6 (110816034), 110818329, 110821650, 110822645, 110822659.
2) 13(S)-HPOT <=> (9Z,15Z)-(13S)-12,13-Epoxyoctadeca-9,11,15-trienoic acid. Reaction R07863. No gene is listed for this step.
3) (9Z,15Z)-(13S)-12,13-Epoxyoctadeca-9,11,15-trienoic acid <=> (9S,13S,15Z)-12-Oxophyto-10,15-dienoate (R03402, EC 5.3.99.6). Catalysed by allene oxide cyclase: 110807225.
4) (9S,13S,15Z)-12-Oxophyto-10,15-dienoate <=> (9S,13S,15Z)-12-Oxo-10,11-dihydrophyto-15-enoate. (9S,13S,15Z)-12-Oxo-10,11-dihydrophyto-15-enoate + NADP+ <=> (9S,13S,15Z)-12-Oxophyto-10,15-dienoate + NADPH + H+ (R03401, EC 1.3.1.42). Catalysed by 12-oxophytodienoic acid reductase: OPR3 (110817698), 110818771, 110818849.
5) (9S,13S,15Z)-12-Oxo-10,11-dihydrophyto-15-enoate <=> OPC8-CoA. ATP + (9S,13S,15Z)-12-Oxo-10,11-dihydrophyto-15-enoate + CoA <=> AMP + Diphosphate + OPC8-CoA (R07887, EC 6.2.1.-). Catalysed by OPC-8:0 CoA ligase 1: 110817853, 110818041.
6) OPC8-CoA <=> trans-2-Enoyl-OPC8-CoA. OPC8-CoA + FAD <=> trans-2-Enoyl-OPC8-CoA + FADH2 (R07888, EC 1.3.3.6). Catalysed by acyl-CoA oxidase: 110811431, 110815050, ACX2 (110818931), ACX4 (110820935).
7) trans-2-Enoyl-OPC8-CoA <=> 3-Oxo-OPC8-CoA. 3-Hydroxy-OPC8-CoA <=> trans-2-Enoyl-OPC8-CoA + H2O (R07889, EC 4.2.1.17). Catalysed by enoyl-CoA hydratase/3-hydroxyacyl-CoA dehydrogenase: MFP2 (110819879). Alternatively: 3-Hydroxy-OPC8-CoA + NAD+ <=> 3-Oxo-OPC8-CoA + NADH + H+ (R07890, EC 1.1.1.211, 1.1.1.35). Catalysed by enoyl-CoA hydratase/3-hydroxyacyl-CoA dehydrogenase: MFP2.
8) 3-Oxo-OPC8-CoA <=> OPC6-CoA. OPC6-CoA + Acetyl-CoA <=> CoA + 3-Oxo-OPC8-CoA (R07891, EC 2.3.1.16). Catalysed by acetyl-CoA acyltransferase 1: PKT4, KAT5.
9) OPC6-CoA <=> trans-2-Enoyl-OPC6-CoA. OPC6-CoA + FAD <=> trans-2-Enoyl-OPC6-CoA + FADH2 (R07892, EC 1.3.3.6). Catalysed by acyl-CoA oxidase: 110811431, 110815050, ACX2, ACX4.
10) trans-2-Enoyl-OPC6-CoA <=> 3-Oxo-OPC6-CoA. 3-Hydroxy-OPC6-CoA <=> trans-2-Enoyl-OPC6-CoA + H2O (R07893, EC 4.2.1.17). Catalysed by enoyl-CoA hydratase/3-hydroxyacyl-CoA dehydrogenase: MFP2. Alternatively: 3-Hydroxy-OPC6-CoA + NAD+ <=> 3-Oxo-OPC6-CoA + NADH + H+ (R07894, EC 1.1.1.211, 1.1.1.35). Catalysed by enoyl-CoA hydratase/3-hydroxyacyl-CoA dehydrogenase: MFP2.
11) 3-Oxo-OPC6-CoA <=> OPC4-CoA. OPC4-CoA + Acetyl-CoA <=> CoA + 3-Oxo-OPC6-CoA (R07895, EC 2.3.1.16). Catalysed by acetyl-CoA acyltransferase 1: PKT4, KAT5.
12) OPC4-CoA <=> trans-2-Enoyl-OPC4-CoA. OPC4-CoA + FAD <=> trans-2-Enoyl-OPC4-CoA + FADH2 (R07896, EC 1.3.3.6). Catalysed by acyl-CoA oxidase: 110811431, 110815050, ACX2, ACX4.
13) trans-2-Enoyl-OPC4-CoA <=> 3-Oxo-OPC4-CoA. 3-Hydroxy-OPC4-CoA <=> trans-2-Enoyl-OPC4-CoA + H2O (R07897, EC 4.2.1.17). Catalysed by enoyl-CoA hydratase/3-hydroxyacyl-CoA dehydrogenase: MFP2. Alternatively: 3-Hydroxy-OPC4-CoA + NAD+ <=> 3-Oxo-OPC4-CoA + NADH + H+ (R07898, EC 1.1.1.211, 1.1.1.35). Catalysed by enoyl-CoA hydratase/3-hydroxyacyl-CoA dehydrogenase: MFP2.
14) 3-Oxo-OPC4-CoA <=> (+)-7-Isojasmonic acid CoA. (+)-7-Isojasmonic acid CoA + Acetyl-CoA <=> CoA + 3-Oxo-OPC4-CoA (R07899, EC 2.3.1.16). Catalysed by acetyl-CoA acyltransferase 1: PKT4, KAT5.
15) (+)-7-Isojasmonic acid CoA => (+)-7-Isojasmonic acid. Reaction R07902. No gene is listed for this step.

Reaction sequence 33 (genes listed for only part of it):
1) (S)-2,3-Epoxysqualene <=> Cycloartenol (R03200, EC 5.4.99.8). Catalysed by cycloartenol synthase: 110807341, 110811331, 110811369.
2) Cycloartenol <=> 24-Methylidenecycloartanol. Cycloartenol + S-Adenosyl-L-methionine <=> 24-Methylidenecycloartanol + S-Adenosyl-L-homocysteine (R07481, EC 2.1.1.41). Catalysed by sterol 24-C-methyltransferase: SMT1 (110809321).
3) 24-Methylidenecycloartanol <=> 3beta-Hydroxy-4beta,14alpha-dimethyl-9beta,19-cyclo-5alpha-ergost-24(24(1))-en-4alpha-carboxylate. 24-Methylidenecycloartanol + 6 Ferrocytochrome b5 + 3 Oxygen + 6 H+ <=> 3beta-Hydroxy-4beta,14alpha-dimethyl-9beta,19-cyclo-5alpha-ergost-24(24(1))-en-4alpha-carboxylate + 6 Ferricytochrome b5 + 4 H2O (R12377, EC 1.14.18.10). Catalysed by plant 4,4-dimethylsterol C-4alpha-methyl-monooxygenase: 110817604, 110819441.
4) 3beta-Hydroxy-4beta,14alpha-dimethyl-9beta,19-cyclo-5alpha-ergost-24(24(1))-en-4alpha-carboxylate <=> Cycloeucalenone. 3beta-Hydroxy-4beta,14alpha-dimethyl-9beta,19-cyclo-5alpha-ergost-24(24(1))-en-4alpha-carboxylate + NAD+ <=> Cycloeucalenone + NADH + CO2 + H+ (R12371, EC 1.1.1.418). Catalysed by plant 3beta-hydroxysteroid-4alpha-carboxylate 3-dehydrogenase: 110812016, 110821405.
5) Cycloeucalenone <=> Cycloeucalenol. Reaction R12399. No gene is listed for this step.
6) Cycloeucalenol <=> Obtusifoliol (R03775, EC 5.5.1.9). Catalysed by cycloeucalenol cycloisomerase: CPI1 (110820324).
7) Obtusifoliol <=> 4alpha-Methyl-5alpha-ergosta-8,14,24(28)-trien-3beta-ol. Obtusifoliol + 3 [Reduced NADPH---hemoprotein reductase] + 3 Oxygen <=> 4alpha-Methyl-5alpha-ergosta-8,14,24(28)-trien-3beta-ol + Formate + 3 [Oxidized NADPH---hemoprotein reductase] + 4 H2O (R05731, EC 1.14.14.154). Catalysed by sterol 14alpha-demethylase: CYP51G1 (110809570).
8) 4alpha-Methyl-5alpha-ergosta-8,14,24(28)-trien-3beta-ol <=> 4alpha-Methylfecosterol. 4alpha-Methyl-5alpha-ergosta-8,14,24(28)-trien-3beta-ol + NADPH + H+ <=> 4alpha-Methylfecosterol + NADP+ (R07483, EC 1.3.1.70). Catalysed by Delta14-sterol reductase: FK (110819749).
9) 4alpha-Methylfecosterol <=> 24-Methylenelophenol. Reaction R07484. No gene is listed for this step.
10) 24-Methylenelophenol <=> 24-Ethylidenelophenol. S-Adenosyl-L-methionine + 24-Methylenelophenol <=> S-Adenosyl-L-homocysteine + 24-Ethylidenelophenol (R05776, EC 2.1.1.143). Catalysed by 24-methylenesterol C-methyltransferase: SMT3 (110818251).
11) 24-Ethylidenelophenol <=> 4alpha-Carboxy-stigmasta-7,24(24(1))-dien-3beta-ol. 24-Ethylidenelophenol + 6 Ferrocytochrome b5 + 3 Oxygen + 6 H+ <=> 4alpha-Carboxy-stigmasta-7,24(24(1))-dien-3beta-ol + 6 Ferricytochrome b5 + 4 H2O (R12379, EC 1.14.18.11). Catalysed by plant 4alpha-monomethylsterol monooxygenase: 110812189.
12) 4alpha-Carboxy-stigmasta-7,24(24(1))-dien-3beta-ol <=> Avenastenone. 4alpha-Carboxy-stigmasta-7,24(24(1))-dien-3beta-ol + NAD+ <=> Avenastenone + NADH + CO2 + H+ (R12376, EC 1.1.1.418). Catalysed by plant 3beta-hydroxysteroid-4alpha-carboxylate 3-dehydrogenase: 110812016, 110821405.
13) Avenastenone <=> Delta7-Avenasterol. Reaction R12401. No gene is listed for this step.
14) Delta7-Avenasterol <=> 5-Dehydroavenasterol. Delta7-Avenasterol + 2 Ferrocytochrome b5 + Oxygen + 2 H+ <=> 5-Dehydroavenasterol + 2 Ferricytochrome b5 + 2 H2O (R07486, EC 1.14.19.20). Catalysed by Delta7-sterol 5-desaturase: 110807494.
15) 5-Dehydroavenasterol <=> Isofucosterol (R07487, EC 1.3.1.21). Catalysed by 7-dehydrocholesterol reductase: DWF5 (110808001).
16) Isofucosterol <=> beta-Sitosterol. Reaction R07488. No gene is listed for this step.
17) From the product of step 9: 24-Methylenelophenol <=> 3beta-Hydroxyergosta-7,24(24(1))-dien-4alpha-carboxylate. 24-Methylenelophenol + 6 Ferrocytochrome b5 + 3 Oxygen + 6 H+ <=> 3beta-Hydroxyergosta-7,24(24(1))-dien-4alpha-carboxylate + 6 Ferricytochrome b5 + 4 H2O (R12378, EC 1.14.18.11). Catalysed by plant 4alpha-monomethylsterol monooxygenase: 110812189.
18) 3beta-Hydroxyergosta-7,24(24(1))-dien-4alpha-carboxylate <=> Episterone. 3beta-Hydroxyergosta-7,24(24(1))-dien-4alpha-carboxylate + NAD+ <=> Episterone + NADH + CO2 + H+ (R12375, EC 1.1.1.418). Catalysed by plant 3beta-hydroxysteroid-4alpha-carboxylate 3-dehydrogenase: 110812016, 110821405.
19) Episterone <=> Episterol. Reaction R12400. No gene is listed for this step.
20) Episterol <=> 5-Dehydroepisterol. Episterol + 2 Ferrocytochrome b5 + Oxygen + 2 H+ <=> 5-Dehydroepisterol + 2 Ferricytochrome b5 + 2 H2O (R07491, EC 1.14.19.20). Catalysed by Delta7-sterol 5-desaturase: 110807494.
21) 5-Dehydroepisterol <=> 24-Methylenecholesterol (R07492, EC 1.3.1.21). Catalysed by 7-dehydrocholesterol reductase: DWF5.
22) 24-Methylenecholesterol <=> Campesterol. Reaction R07493. No gene is listed for this step.

Reaction sequence 34 (genes listed for only part of it):
1) D-Glyceraldehyde 3-phosphate + Pyruvate <=> 1-Deoxy-D-xylulose 5-phosphate. Pyruvate + D-Glyceraldehyde 3-phosphate <=> 1-Deoxy-D-xylulose 5-phosphate + CO2 (R05636, EC 2.2.1.7). Catalysed by 1-deoxy-D-xylulose-5-phosphate synthase: DXPS3 (110811343), 110814317, 110819917.
2) 1-Deoxy-D-xylulose 5-phosphate <=> 2-C-Methyl-D-erythritol 4-phosphate. 2-C-Methyl-D-erythritol 4-phosphate + NADP+ <=> 1-Deoxy-D-xylulose 5-phosphate + NADPH + H+ (R05688, EC 1.1.1.267). Catalysed by 1-deoxy-D-xylulose-5-phosphate reductoisomerase: DXR (110812603).
3) 2-C-Methyl-D-erythritol 4-phosphate <=> 4-(Cytidine 5'-diphospho)-2-C-methyl-D-erythritol. 2-C-Methyl-D-erythritol 4-phosphate + CTP <=> 4-(Cytidine 5'-diphospho)-2-C-methyl-D-erythritol + Diphosphate (R05633, EC 2.7.7.60). Catalysed by 2-C-methyl-D-erythritol 4-phosphate cytidylyltransferase: 110807402.
4) 4-(Cytidine 5'-diphospho)-2-C-methyl-D-erythritol <=> 2-Phospho-4-(cytidine 5'-diphospho)-2-C-methyl-D-erythritol. Reaction R05634. No gene is listed for this step.
5) 2-Phospho-4-(cytidine 5'-diphospho)-2-C-methyl-D-erythritol <=> 2-C-Methyl-D-erythritol 2,4-cyclodiphosphate. 2-Phospho-4-(cytidine 5'-diphospho)-2-C-methyl-D-erythritol <=> 2-C-Methyl-D-erythritol 2,4-cyclodiphosphate + CMP (R05637, EC 4.6.1.12). Catalysed by 2-C-methyl-D-erythritol 2,4-cyclodiphosphate synthase: ISPF (110819136).
6) 2-C-Methyl-D-erythritol 2,4-cyclodiphosphate <=> 1-Hydroxy-2-methyl-2-butenyl 4-diphosphate. 2-C-Methyl-D-erythritol 2,4-cyclodiphosphate + 2 Reduced ferredoxin <=> 1-Hydroxy-2-methyl-2-butenyl 4-diphosphate + H2O + 2 Oxidized ferredoxin (R08689, EC 1.17.7.1). Catalysed by (E)-4-hydroxy-3-methylbut-2-enyl-diphosphate synthase: HDS (110806447). Alternatively: 1-Hydroxy-2-methyl-2-butenyl 4-diphosphate + H2O + Oxidized flavodoxin <=> 2-C-Methyl-D-erythritol 2,4-cyclodiphosphate + Reduced flavodoxin (R10859, EC 1.17.7.3). Catalysed by (E)-4-hydroxy-3-methylbut-2-enyl-diphosphate synthase: HDS.
7) 1-Hydroxy-2-methyl-2-butenyl 4-diphosphate <=> Isopentenyl diphosphate. 1-Hydroxy-2-methyl-2-butenyl 4-diphosphate + 2 Reduced ferredoxin + 2 H+ <=> Isopentenyl diphosphate + 2 Oxidized ferredoxin + H2O (R05884, EC 1.17.7.4). Catalysed by 4-hydroxy-3-methylbut-2-en-1-yl diphosphate reductase: HDR (110813807).
8) Isopentenyl diphosphate <=> Dimethylallyl diphosphate. Reaction R01123 (110813290), as in step 7 of reaction sequence 15.

Reaction sequence 35 (genes listed for only part of it):
1) L-Glutamyl-tRNA(Glu) <=> (S)-4-Amino-5-oxopentanoate. Reaction R04109 (110825314), as in step 2 of reaction sequence 7.
2) (S)-4-Amino-5-oxopentanoate <=> 5-Aminolevulinate. Reaction R02272 (110823010), as in step 3 of reaction sequence 7.
3) 5-Aminolevulinate <=> Porphobilinogen. Reaction R00036 (HEMB2), as in step 4 of reaction sequence 7.
4) Porphobilinogen <=> Hydroxymethylbilane. Reaction R00084 (HEMC), as in step 5 of reaction sequence 7.
5) Hydroxymethylbilane <=> Uroporphyrinogen III. Reaction R03165 (HEMD), as in step 6 of reaction sequence 7.
6) Uroporphyrinogen III <=> Precorrin 2. 2 S-Adenosyl-L-methionine + Uroporphyrinogen III <=> 2 S-Adenosyl-L-homocysteine + Precorrin 2 (R03194, EC 2.1.1.107). Catalysed by uroporphyrin-III C-methyltransferase: UPM1 (110812964).
7) Precorrin 2 <=> Sirohydrochlorin. Reaction R03947. No gene is listed for this step.
8) Sirohydrochlorin <=> Siroheme. Siroheme + 2 H+ <=> Fe2+ + Sirohydrochlorin (R02864, EC 4.99.1.4). Catalysed by sirohydrochlorin ferrochelatase: 110808966, 110809016, 110825692.

Reaction sequence 36 (genes listed for only part of it):
1) Chorismate <=> Isochorismate (R01717, EC 5.4.4.2). Catalysed by menaquinone-specific isochorismate synthase: EDS16 (110819726).
2) Isochorismate <=> 2-Succinyl-5-enolpyruvyl-6-hydroxy-3-cyclohexene-1-carboxylate. Reaction R08165. No gene is listed for this step.
3) 2-Succinyl-5-enolpyruvyl-6-hydroxy-3-cyclohexene-1-carboxylate <=> (1R,6R)-6-Hydroxy-2-succinylcyclohexa-2,4-diene-1-carboxylate. Reaction R08166. No gene is listed for this step.
4) (1R,6R)-6-Hydroxy-2-succinylcyclohexa-2,4-diene-1-carboxylate <=> 2-Succinylbenzoate. Reaction R04031. No gene is listed for this step.
5) 2-Succinylbenzoate <=> 2-Succinylbenzoyl-CoA. ATP + 2-Succinylbenzoate + CoA <=> AMP + Diphosphate + 2-Succinylbenzoyl-CoA (R04030, EC 6.2.1.26). Catalysed by o-succinylbenzoate---CoA ligase: AAE14 (110807628).
6) 2-Succinylbenzoyl-CoA <=> 1,4-Dihydroxy-2-naphthoyl-CoA. 2-Succinylbenzoyl-CoA <=> 1,4-Dihydroxy-2-naphthoyl-CoA + H2O (R07263, EC 4.1.3.36). Catalysed by naphthoate synthase: ECHID (110813098).
7) 1,4-Dihydroxy-2-naphthoyl-CoA <=> 1,4-Dihydroxy-2-naphthoate. 1,4-Dihydroxy-2-naphthoyl-CoA + H2O <=> 1,4-Dihydroxy-2-naphthoate + CoA (R07262, EC 3.1.2.28). Catalysed by 1,4-dihydroxy-2-naphthoyl-CoA hydrolase: 110815696.
8) 1,4-Dihydroxy-2-naphthoate => 2-Carboxy-1,4-naphthoquinone. Reaction R12254. No gene is listed for this step.
9) 2-Carboxy-1,4-naphthoquinone + Phytyl diphosphate <=> 2-Phytyl-1,4-naphthoquinone. Phytyl diphosphate + 2-Carboxy-1,4-naphthoquinone <=> 2-Phytyl-1,4-naphthoquinone + Diphosphate + CO2 (R12255, EC 2.5.1.130). Catalysed by 2-carboxy-1,4-naphthoquinone phytyltransferase: ABC4 (110816205).
10) 2-Phytyl-1,4-naphthoquinone <=> Demethylphylloquinol. 2-Phytyl-1,4-naphthoquinone + NADPH + H+ <=> Demethylphylloquinol + NADP+ (R11061, EC 1.6.5.12). Catalysed by demethylphylloquinone reductase: NDC1 (110816571).
11) Demethylphylloquinol <=> Phylloquinol. Demethylphylloquinol + S-Adenosyl-L-methionine <=> Phylloquinol + S-Adenosyl-L-homocysteine (R04994, EC 2.1.1.329). Catalysed by demethylphylloquinol methyltransferase: MENG (110813133).

Reaction sequence 37 (genes listed for only part of it):
1) Chorismate <=> Anthranilate. Chorismate + Ammonia <=> Anthranilate + Pyruvate + H2O (R00985, EC 4.1.3.27). Catalysed by anthranilate synthase component I: ASA2 (110810017), 110819369; anthranilate synthase component II: 110823741. Alternatively: Chorismate + L-Glutamine <=> Anthranilate + Pyruvate + L-Glutamate (R00986, EC 4.1.3.27). Catalysed by anthranilate synthase component I: ASA2, 110819369; anthranilate synthase component II: 110823741.
2) Anthranilate <=> N-(5-Phospho-D-ribosyl)anthranilate. N-(5-Phospho-D-ribosyl)anthranilate + Diphosphate <=> Anthranilate + 5-Phospho-alpha-D-ribose 1-diphosphate (R01073, EC 2.4.2.18). Catalysed by anthranilate phosphoribosyltransferase: 110815268.
3) N-(5-Phospho-D-ribosyl)anthranilate <=> 1-(2-Carboxyphenylamino)-1-deoxy-D-ribulose 5-phosphate. Reaction R03509. No gene is listed for this step.
4) 1-(2-Carboxyphenylamino)-1-deoxy-D-ribulose 5-phosphate <=> Indoleglycerol phosphate. 1-(2-Carboxyphenylamino)-1-deoxy-D-ribulose 5-phosphate <=> Indoleglycerol phosphate + CO2 + H2O (R03508, EC 4.1.1.48). Catalysed by indole-3-glycerol phosphate synthase: 110808671.
5) Indoleglycerol phosphate <=> L-Tryptophan. L-Serine + Indoleglycerol phosphate <=> L-Tryptophan + D-Glyceraldehyde 3-phosphate + H2O (R02722, EC 4.2.1.20). Catalysed by tryptophan synthase alpha chain: TSA1 (110814763); tryptophan synthase beta chain: 110806761, TSB1 (110810955); tryptophan synthase beta chain: TSBTYPE2 (110818720).

Reaction sequence 38 (genes listed for only part of it):
1) Ammonia <=> L-Glutamine. ATP + L-Glutamate + Ammonia <=> ADP + Orthophosphate + L-Glutamine (R00253, EC 6.3.1.2). Catalysed by glutamine synthetase: 110809751, GS2 (110819846), GLN1.3 (110823127), 110826001.
2) L-Glutamine <=> Carbamoyl phosphate. 2 ATP + L-Glutamine + HCO3- + H2O <=> 2 ADP + Orthophosphate + L-Glutamate + Carbamoyl phosphate (R00575, EC 6.3.5.5). Catalysed by carbamoyl-phosphate synthase small subunit: CARA (110816157).
3) Carbamoyl phosphate <=> L-Citrulline. Carbamoyl phosphate + L-Ornithine <=> Orthophosphate + L-Citrulline (R01398, EC 2.1.3.3). Catalysed by ornithine carbamoyltransferase: OTC (110814383).
4) L-Citrulline <=> N-(L-Arginino)succinate. ATP + L-Citrulline + L-Aspartate <=> AMP + Diphosphate + N-(L-Arginino)succinate (R01954, EC 6.3.4.5). Catalysed by argininosuccinate synthase: 110810091.
5) N-(L-Arginino)succinate <=> L-Arginine. N-(L-Arginino)succinate <=> Fumarate + L-Arginine (R01086, EC 4.3.2.1). Catalysed by argininosuccinate lyase: 110818863.
6) L-Arginine <=> CO2 + Ammonia. Reaction R13308. No gene is listed for this step.

Reaction sequence 39 (genes listed for only part of it):
1) L-Valine <=> 3-Methyl-2-oxobutanoic acid. Reaction R01214 (110807854, 110809090, 110818989), as in step 5 of reaction sequence 5.
2) 3-Methyl-2-oxobutanoic acid <=> 2-Dehydropantoate. 5,10-Methylenetetrahydrofolate + 3-Methyl-2-oxobutanoic acid + H2O <=> Tetrahydrofolate + 2-Dehydropantoate (R01226, EC 2.1.2.11). Catalysed by 3-methyl-2-oxobutanoate hydroxymethyltransferase: 110820918.
3) 2-Dehydropantoate <=> (R)-Pantoate. Reaction R02472. No gene is listed for this step.
4) New starting compound: L-Aspartate <=> beta-Alanine. L-Aspartate <=> beta-Alanine + CO2 (R00489, EC 4.1.1.15). Catalysed by glutamate decarboxylase: 110821987, GAD4 (110823716), 110825384.
5) (R)-Pantoate + beta-Alanine <=> Pantothenate. ATP + (R)-Pantoate + beta-Alanine <=> AMP + Diphosphate + Pantothenate (R02473, EC 6.3.2.1). Catalysed by pantoate--beta-alanine ligase: PANC (110821732).

Reaction sequence 40 (genes listed for only part of it):
1) D-Glucose 1-phosphate <=> ADP-glucose. ATP + D-Glucose 1-phosphate <=> Diphosphate + ADP-glucose (R00948, EC 2.7.7.27). Catalysed by glucose-1-phosphate adenylyltransferase: APL1 (110808290), ADG1 (110808715), 110813815, 110814154, 110814392, APS2 (110821454).
2) ADP-glucose <=> Amylose. ADP-glucose + Amylose <=> ADP + Amylose (R02421, EC 2.4.1.21, 2.4.1.242). Catalysed by starch synthase: SS3 (110808036), 110809052, SS4 (110819709), SS2 (110820142), SS1 (110823529), 110825019; granule-bound starch synthase: GBSS1 (110816544).
3) Amylose <=> Starch (R02110, EC 2.4.1.18). Catalysed by 1,4-alpha-glucan branching enzyme: 110816759, 110820678, 110822613.
4) Starch <=> Maltodextrin. Starch + n H2O <=> (n+1) Maltodextrin (R11261, EC 3.2.1.68). Catalysed by isoamylase: ISA1 (110809821), ISA3 (110816655), DBE1 (110822004).
5) Maltodextrin <=> 1-alpha-D-[(1->4)-alpha-D-Glucosyl](n-1)-alpha-D-glucopyranoside. Reaction R01824. No gene is listed for this step.

This pathway is Biosynthesis of secondary metabolites - Carica papaya (papaya).
KEGG pathway cpap01110
